Glyoxylate and dicarboxylate metabolism - Lacticaseibacillus paracasei LOCK919
KEGG pathway lcl00630
Organism: Lacticaseibacillus paracasei LOCK919 (Prokaryotes > Bacteria > Bacilli > Lacticaseibacillus)
Derived from the reference map by orthology, which does not show that the pathway is active here.
Class: Metabolism > Carbohydrate metabolism

## Reactions
Acetyl-CoA => Acetoacetyl-CoA. 2 Acetyl-CoA <=> CoA + Acetoacetyl-CoA (R00238, EC 2.3.1.9). Catalysed by acetyl-CoA C-acetyltransferase: LOCK919_1959.
2-Phosphoglycolate => Glycolate. 2-Phosphoglycolate + H2O <=> Glycolate + Orthophosphate (R01334, EC 3.1.3.18). Catalysed by phosphoglycolate phosphatase: LOCK919_0858.
Glycolate + Oxygen <=> Glyoxylate + Hydrogen peroxide (R00475, EC 1.1.3.15). Catalysed by glycolate dehydrogenase FAD-linked subunit: LOCK919_2546.
Glycine => L-Serine. 5,10-Methylenetetrahydrofolate + Glycine + H2O <=> Tetrahydrofolate + L-Serine (R00945, EC 2.1.2.1). Catalysed by glycine hydroxymethyltransferase: LOCK919_1337.
Glycine => Ammonia. Glycine + Tetrahydrofolate + NAD+ <=> 5,10-Methylenetetrahydrofolate + Ammonia + CO2 + NADH + H+ (R01221, EC 1.4.1.27). Catalysed by dihydrolipoyl dehydrogenase: LOCK919_1621, LOCK919_1492.
Oxalate => Oxalyl-CoA. ATP + Oxalate + CoA <=> AMP + Diphosphate + Oxalyl-CoA (R01558, EC 6.2.1.8). Catalysed by oxalate---CoA ligase: LOCK919_2677.
Glycolaldehyde <=> Glycolate. Glycolaldehyde + NAD+ + H2O <=> Glycolate + NADH + H+ (R01333, EC 1.2.1.21). Catalysed by lactaldehyde dehydrogenase / glycolaldehyde dehydrogenase: LOCK919_2650.
Glycolate => Glyoxylate. Glycolate + Acceptor <=> Glyoxylate + Reduced acceptor (R00476, EC 1.1.99.14). Catalysed by glycolate dehydrogenase FAD-linked subunit: LOCK919_2546.
L-Glutamate => L-Glutamine. ATP + L-Glutamate + Ammonia <=> ADP + Orthophosphate + L-Glutamine (R00253, EC 6.3.1.2). Catalysed by glutamine synthetase: LOCK919_1823, LOCK919_0532.
D-Glycerate => 2-Phospho-D-glycerate. D-Glycerate + ATP <=> 2-Phospho-D-glycerate + ADP (R08572, EC 2.7.1.165). Catalysed by glycerate 2-kinase: LOCK919_0456.
4-Hydroxy-2-oxoglutarate <=> Pyruvate + Glyoxylate (R00470, EC 4.1.3.42). Catalysed by 2-dehydro-3-deoxyphosphogluconate aldolase / (4S)-4-hydroxy-2-oxoglutarate aldolase: LOCK919_2888, LOCK919_2965, LOCK919_0413, LOCK919_0437, LOCK919_2923, LOCK919_0055.
